Pathway: Microbial metabolism in diverse environments - Mycobacterium intracellulare subsp. intracellulare (part 3 of 3)
KEGG pathway mid01120
Organism: Mycobacterium intracellulare subsp. intracellulare (Prokaryotes > Bacteria > Actinomycetota > Mycobacterium)
The steps and any description are KEGG's general ones. This genome's genes are matched to them by orthology.

Further reactions:
* Links 3-Hydroxy-5,9,17-trioxo-4,5:9,10-disecoandrosta-1(10),2-dien-4-oate and 3-[(3aS,4S,7aS)-7a-Methyl-1,5-dioxo-octahydro-1H-inden-4-yl]propanoate. 3-Hydroxy-5,9,17-trioxo-4,5:9,10-disecoandrosta-1(10),2-dien-4-oate + H2O <=> 3-[(3aS,4S,7aS)-7a-Methyl-1,5-dioxo-octahydro-1H-inden-4-yl]propanoate + (2Z,4Z)-2-Hydroxyhexa-2,4-dienoate (R09883, EC 3.7.1.17). Catalysed by 4,5:9,10-diseco-3-hydroxy-5,9,17-trioxoandrosta-1(10),2-diene-4-oate hydrolase: MIP_00941.
* 3-[(3aS,4S,7aS)-7a-Methyl-1,5-dioxo-octahydro-1H-inden-4-yl]propanoate <=> 3-[(3aS,4S,7aS)-7a-Methyl-1,5-dioxo-octahydro-1H-inden-4-yl]propanoyl-CoA. ATP + 3-[(3aS,4S,7aS)-7a-Methyl-1,5-dioxo-octahydro-1H-inden-4-yl]propanoate + CoA <=> AMP + Diphosphate + 3-[(3aS,4S,7aS)-7a-Methyl-1,5-dioxo-octahydro-1H-inden-4-yl]propanoyl-CoA (R10769, EC 6.2.1.41). Catalysed by HIP---CoA ligase: MIP_00953, MIP_01417.
* 3-[(3aS,4S,7aS)-7a-Methyl-1,5-dioxo-octahydro-1H-inden-4-yl]propanoyl-CoA <=> 3-[(3aS,4S,5R,7aS)-5-Hydroxy-7a-methyl-1-oxooctahydro-1H-inden-4-yl]propanoyl-CoA (R13475, EC 1.1.-.-). Catalysed by hydroxylacyl dehydrogenase: MIP_00956.
* (4R,7R)-4-Isopropenyl-7-methyl-2-oxo-oxepanone <=> (3R)-6-Hydroxy-3-isopropenyl-heptanoate. (4R,7R)-4-Isopropenyl-7-methyl-2-oxo-oxepanone + H2O <=> (3R)-6-Hydroxy-3-isopropenyl-heptanoate (R06390, EC 3.1.1.83). Catalysed by epsilon-lactone hydrolase: MIP_02624, MIP_04719.
* Cyclohexanone <=> epsilon-Caprolactone. Cyclohexanone + Oxygen + NADPH + H+ <=> epsilon-Caprolactone + NADP+ + H2O (R02231, EC 1.14.13.22). Catalysed by cyclohexanone monooxygenase: MIP_07484, MIP_07617.
* epsilon-Caprolactone <=> 6-Hydroxyhexanoic acid. epsilon-Caprolactone + H2O <=> 6-Hydroxyhexanoic acid (R03751, EC 3.1.1.83). Catalysed by epsilon-lactone hydrolase: MIP_02624, MIP_04719.
* N-Succinyl-LL-2,6-diaminoheptanedioate <=> LL-2,6-Diaminoheptanedioate. N-Succinyl-LL-2,6-diaminoheptanedioate + H2O <=> Succinate + LL-2,6-Diaminoheptanedioate (R02734, EC 3.5.1.18). Catalysed by succinyl-diaminopimelate desuccinylase: MIP_01997.
* LL-2,6-Diaminoheptanedioate <=> meso-2,6-Diaminoheptanedioate (R02735, EC 5.1.1.7). Catalysed by diaminopimelate epimerase: MIP_05187.
* meso-2,6-Diaminoheptanedioate <=> L-Lysine. meso-2,6-Diaminoheptanedioate <=> L-Lysine + CO2 (R00451, EC 4.1.1.20). Catalysed by diaminopimelate decarboxylase: MIP_01714, MIP_02160, MIP_04247.
* L-Fuculose 1-phosphate <=> (S)-Lactaldehyde + Glycerone phosphate. L-Fuculose 1-phosphate <=> Glycerone phosphate + (S)-Lactaldehyde (R02262, EC 4.1.2.17). Catalysed by L-fuculose-phosphate aldolase: MIP_04933, MIP_06501.
* 2-Hydroxycyclohexan-1-one <=> 1-Oxa-2-oxo-3-hydroxycycloheptane. NADPH + 2-Hydroxycyclohexan-1-one + H+ + Oxygen <=> NADP+ + 1-Oxa-2-oxo-3-hydroxycycloheptane + H2O (R06622, EC 1.14.13.22). Catalysed by cyclohexanone monooxygenase: MIP_07484, MIP_07617.
* 2-Carboxy-2,5-dihydro-5-oxofuran-2-acetate <=> 3-Carboxy-cis,cis-muconate (R03307, EC 5.5.1.2). Catalysed by 3-carboxy-cis,cis-muconate cycloisomerase: MIP_05031.
* 2-Carboxy-2,5-dihydro-5-oxofuran-2-acetate <=> 2-Oxo-2,3-dihydrofuran-5-acetate. 2-Carboxy-2,5-dihydro-5-oxofuran-2-acetate <=> 2-Oxo-2,3-dihydrofuran-5-acetate + CO2 (R03470, EC 4.1.1.44). Catalysed by 4-carboxymuconolactone decarboxylase: MIP_01092, MIP_01324, MIP_01365, MIP_03015, MIP_03038, MIP_05099, MIP_05734.
* D-Allose 6-phosphate <=> D-Allulose 6-phosphate (R09030, EC 5.3.1.6). Catalysed by ribose 5-phosphate isomerase B: MIP_02495.
* 3-Hydroxy-3-(4-methylpent-3-en-1-yl)glutaryl-CoA <=> 7-Methyl-3-oxo-6-octenoyl-CoA. 3-Hydroxy-3-(4-methylpent-3-en-1-yl)glutaryl-CoA <=> 7-Methyl-3-oxo-6-octenoyl-CoA + Acetate (R08090, EC 4.1.3.4). Catalysed by hydroxymethylglutaryl-CoA lyase: MIP_00158, MIP_05862.
* 7-Methyl-3-oxo-6-octenoyl-CoA <=> 5-Methylhex-4-enoyl-CoA + Acetyl-CoA. 7-Methyl-3-oxo-6-octenoyl-CoA + CoA <=> 5-Methylhex-4-enoyl-CoA + Acetyl-CoA (R08091, EC 2.3.1.16). Catalysed by acetyl-CoA acyltransferase: MIP_01256, MIP_01331, MIP_01899, MIP_02948, MIP_05285, MIP_06103.
* (2E)-5-Methylhexa-2,4-dienoyl-CoA <=> 3-Hydroxy-5-methylhex-4-enoyl-CoA. (2E)-5-Methylhexa-2,4-dienoyl-CoA + H2O <=> 3-Hydroxy-5-methylhex-4-enoyl-CoA (R08093, EC 4.2.1.17). Catalysed by enoyl-CoA hydratase: MIP_01775, MIP_02461, MIP_04675, MIP_05653; 3-hydroxyacyl-CoA dehydrogenase / enoyl-CoA hydratase / 3-hydroxybutyryl-CoA epimerase: MIP_01435.
* 3-Hydroxy-5-methylhex-4-enoyl-CoA <=> 5-Methyl-3-oxo-4-hexenoyl-CoA. 3-Hydroxy-5-methylhex-4-enoyl-CoA + NAD+ <=> 5-Methyl-3-oxo-4-hexenoyl-CoA + NADH + H+ (R08094, EC 1.1.1.35). Catalysed by 3-hydroxyacyl-CoA dehydrogenase / enoyl-CoA hydratase / 3-hydroxybutyryl-CoA epimerase: MIP_01435.
* 5-Methyl-3-oxo-4-hexenoyl-CoA <=> 3-Methylcrotonyl-CoA. 5-Methyl-3-oxo-4-hexenoyl-CoA + CoA <=> 3-Methylcrotonyl-CoA + Acetyl-CoA (R08095, EC 2.3.1.16). Catalysed by acetyl-CoA acyltransferase: MIP_01256, MIP_01331, MIP_01899, MIP_02948, MIP_05285, MIP_06103.
* O-Phospho-L-serine <=> 3-Phosphonooxypyruvate. O-Phospho-L-serine + 2-Oxoglutarate <=> 3-Phosphonooxypyruvate + L-Glutamate (R04173, EC 2.6.1.52). Catalysed by phosphoserine aminotransferase: MIP_01478.
* 2,3,4,5-Tetrahydrodipicolinate <=> (2S,4S)-4-Hydroxy-2,3,4,5-tetrahydrodipicolinate. 2,3,4,5-Tetrahydrodipicolinate + NAD+ + H2O <=> (2S,4S)-4-Hydroxy-2,3,4,5-tetrahydrodipicolinate + NADH + H+ (R04198, EC 1.17.1.8). Catalysed by 4-hydroxy-tetrahydrodipicolinate reductase: MIP_05252, MIP_05256.
* 2,3,4,5-Tetrahydrodipicolinate <=> (2S,4S)-4-Hydroxy-2,3,4,5-tetrahydrodipicolinate. 2,3,4,5-Tetrahydrodipicolinate + NADP+ + H2O <=> (2S,4S)-4-Hydroxy-2,3,4,5-tetrahydrodipicolinate + NADPH + H+ (R04199, EC 1.17.1.8). Catalysed by 4-hydroxy-tetrahydrodipicolinate reductase: MIP_05252, MIP_05256.
* Protoanemonin <=> cis-Acetylacrylate. Protoanemonin + H2O <=> cis-Acetylacrylate (R05510, EC 3.1.1.45). Catalysed by carboxymethylenebutenolidase: MIP_03367, MIP_05237.
* 2,3,4,5-Tetrahydrodipicolinate <=> N-Succinyl-2-L-amino-6-oxoheptanedioate. Succinyl-CoA + 2,3,4,5-Tetrahydrodipicolinate + H2O <=> CoA + N-Succinyl-2-L-amino-6-oxoheptanedioate (R04365, EC 2.3.1.117). Catalysed by 2,3,4,5-tetrahydropyridine-2,6-dicarboxylate N-succinyltransferase: MIP_01993.
* N-Succinyl-LL-2,6-diaminoheptanedioate <=> N-Succinyl-2-L-amino-6-oxoheptanedioate. N-Succinyl-LL-2,6-diaminoheptanedioate + 2-Oxoglutarate <=> N-Succinyl-2-L-amino-6-oxoheptanedioate + L-Glutamate (R04475, EC 2.6.1.17). Catalysed by acetylornithine/N-succinyldiaminopimelate aminotransferase: MIP_04345; N-succinyldiaminopimelate aminotransferase: MIP_01432.
* cis-4-Carboxymethylenebut-2-en-4-olide <=> 2-Maleylacetate. cis-4-Carboxymethylenebut-2-en-4-olide + H2O <=> 2-Maleylacetate (R03893, EC 3.1.1.45). Catalysed by carboxymethylenebutenolidase: MIP_03367, MIP_05237.
* 3-Sulfocatechol <=> 2-Hydroxymuconate. 3-Sulfocatechol + Oxygen + H2O <=> 2-Hydroxymuconate + Sulfite (R07795, EC 1.13.11.2). Catalysed by catechol 2,3-dioxygenase: MIP_00172.
* 1,2-Dichloroethane <=> 2-Chloroethanol. 1,2-Dichloroethane + H2O <=> 2-Chloroethanol + Hydrochloric acid (R05284, EC 3.8.1.5). Catalysed by haloalkane dehalogenase: MIP_00675, MIP_02959.
* Chloroacetaldehyde <=> Chloroacetic acid. Chloroacetaldehyde + NAD+ + H2O <=> Chloroacetic acid + NADH + H+ (R05286, EC 1.2.1.3). Catalysed by aldehyde dehydrogenase (NAD+): MIP_00227, MIP_01087, MIP_01378, MIP_01892, MIP_01987, MIP_02362, MIP_02677, MIP_05100, MIP_07359, MIP_07531, MIP_07612.
* Chloroacetic acid <=> Glycolate. Chloroacetic acid + H2O <=> Glycolate + Hydrochloric acid (R05287, EC 3.8.1.2). Catalysed by 2-haloacid dehalogenase: MIP_00416, MIP_01134.
* trans-1,3-Dichloropropene <=> trans-3-Chloro-2-propene-1-ol. trans-1,3-Dichloropropene + H2O <=> trans-3-Chloro-2-propene-1-ol + Hydrochloric acid (R05367, EC 3.8.1.5). Catalysed by haloalkane dehalogenase: MIP_00675, MIP_02959.
* trans-3-Chloro-2-propene-1-ol <=> trans-3-Chloroallyl aldehyde. trans-3-Chloro-2-propene-1-ol + NAD+ <=> trans-3-Chloroallyl aldehyde + NADH + H+ (R05233, EC 1.1.1.1). Catalysed by S-(hydroxymethyl)glutathione dehydrogenase / alcohol dehydrogenase: MIP_01078, MIP_02946; alcohol dehydrogenase, propanol-preferring: MIP_03973.
* trans-3-Chloroallyl aldehyde <=> trans-3-Chloroacrylic acid. trans-3-Chloroallyl aldehyde + H2O <=> trans-3-Chloroacrylic acid + 2 H+ (R05237, EC 1.2.1.3). Catalysed by aldehyde dehydrogenase (NAD+): MIP_00227, MIP_01087, MIP_01378, MIP_01892, MIP_01987, MIP_02362, MIP_02677, MIP_05100, MIP_07359, MIP_07531, MIP_07612.
* cis-1,3-Dichloropropene <=> cis-3-Chloro-2-propene-1-ol. cis-1,3-Dichloropropene + H2O <=> cis-3-Chloro-2-propene-1-ol + Hydrochloric acid (R05368, EC 3.8.1.5). Catalysed by haloalkane dehalogenase: MIP_00675, MIP_02959.
* cis-3-Chloro-2-propene-1-ol <=> cis-3-Chloroallyl aldehyde. cis-3-Chloro-2-propene-1-ol + NAD+ <=> cis-3-Chloroallyl aldehyde + NADH + H+ (R05234, EC 1.1.1.1). Catalysed by S-(hydroxymethyl)glutathione dehydrogenase / alcohol dehydrogenase: MIP_01078, MIP_02946; alcohol dehydrogenase, propanol-preferring: MIP_03973.
* cis-3-Chloroallyl aldehyde <=> cis-3-Chloroacrylic acid. cis-3-Chloroallyl aldehyde + H2O <=> cis-3-Chloroacrylic acid + 2 H+ (R05238, EC 1.2.1.3). Catalysed by aldehyde dehydrogenase (NAD+): MIP_00227, MIP_01087, MIP_01378, MIP_01892, MIP_01987, MIP_02362, MIP_02677, MIP_05100, MIP_07359, MIP_07531, MIP_07612.
* 1,3,4,6-Tetrachloro-1,4-cyclohexadiene <=> 2,4,5-Trichloro-2,5-cyclohexadiene-1-ol. 1,3,4,6-Tetrachloro-1,4-cyclohexadiene + H2O <=> 2,4,5-Trichloro-2,5-cyclohexadiene-1-ol + Hydrochloric acid (R05369, EC 3.8.1.5). Catalysed by haloalkane dehalogenase: MIP_00675, MIP_02959.
* 2,4,5-Trichloro-2,5-cyclohexadiene-1-ol <=> 2,5-Dichloro-2,5-cyclohexadiene-1,4-diol. 2,4,5-Trichloro-2,5-cyclohexadiene-1-ol + H2O <=> 2,5-Dichloro-2,5-cyclohexadiene-1,4-diol + Hydrochloric acid (R05370, EC 3.8.1.5). Catalysed by haloalkane dehalogenase: MIP_00675, MIP_02959.
* Hydroxylaminobenzene <=> 2-Aminophenol. 2-Aminophenol <=> Hydroxylaminobenzene (R05383, EC 5.4.4.1). Catalysed by (hydroxyamino)benzene mutase: MIP_06385.
* 3-Vinylcatechol <=> 2-Hydroxy-6-oxoocta-2,4,7-trienoate. 3-Vinylcatechol + Oxygen <=> 2-Hydroxy-6-oxoocta-2,4,7-trienoate (R05404, EC 1.13.11.2). Catalysed by catechol 2,3-dioxygenase: MIP_00172.
* 2-Hydroxy-6-oxoocta-2,4,7-trienoate <=> 2-Hydroxy-2,4-pentadienoate + Acrylic acid. 2-Hydroxy-6-oxoocta-2,4,7-trienoate + H2O <=> 2-Hydroxy-2,4-pentadienoate + Acrylic acid (R05362, EC 3.7.1.9). Catalysed by 2-hydroxymuconate-semialdehyde hydrolase: MIP_01280.
* Phenylacetaldehyde <=> Phenylacetic acid. Phenylacetaldehyde + NAD+ + H2O <=> Phenylacetic acid + NADH + H+ (R02536, EC 1.2.1.39). Catalysed by phenylacetaldehyde dehydrogenase: MIP_03617.
* Benzoylacetyl-CoA <=> Benzoyl-CoA. Benzoylacetyl-CoA + CoA <=> Benzoyl-CoA + Acetyl-CoA (R05506, EC 2.3.1.16). Catalysed by acetyl-CoA acyltransferase: MIP_01256, MIP_01331, MIP_01899, MIP_02948, MIP_05285, MIP_06103.
* 3-(2,3-Dihydroxyphenyl)propanoate <=> 2-Hydroxy-6-oxonona-2,4-diene-1,9-dioate. 3-(2,3-Dihydroxyphenyl)propanoate + Oxygen <=> 2-Hydroxy-6-oxonona-2,4-diene-1,9-dioate (R04376, EC 1.13.11.16). Catalysed by 2,3-dihydroxyphenylpropionate 1,2-dioxygenase: MIP_01271.
* 3-(3-Hydroxyphenyl)propanoic acid <=> 3-(2,3-Dihydroxyphenyl)propanoate. 3-(3-Hydroxyphenyl)propanoic acid + Oxygen + NADH + H+ <=> 3-(2,3-Dihydroxyphenyl)propanoate + H2O + NAD+ (R06786, EC 1.14.13.127). Catalysed by 3-(3-hydroxy-phenyl)propionate hydroxylase: MIP_01270.
* Phenylpropanoate <=> cis-3-(Carboxy-ethyl)-3,5-cyclo-hexadiene-1,2-diol. Phenylpropanoate + Oxygen + NADH + H+ <=> cis-3-(Carboxy-ethyl)-3,5-cyclo-hexadiene-1,2-diol + NAD+ (R06782, EC 1.14.12.19). Catalysed by 3-phenylpropionate/trans-cinnamate dioxygenase ferredoxin reductase component: MIP_03989.
* 4-Chlorocatechol <=> 5-Chloro-2-hydroxymuconic semialdehyde. 4-Chlorocatechol + Oxygen <=> 5-Chloro-2-hydroxymuconic semialdehyde (R05406, EC 1.13.11.2). Catalysed by catechol 2,3-dioxygenase: MIP_00172.
* cis-2-Chloro-4-carboxymethylenebut-2-en-1,4-olide <=> 2-Chloromaleylacetate. cis-2-Chloro-4-carboxymethylenebut-2-en-1,4-olide + H2O <=> 2-Chloromaleylacetate (R05511, EC 3.1.1.45). Catalysed by carboxymethylenebutenolidase: MIP_03367, MIP_05237.
* trans-4-Carboxymethylenebut-2-en-4-olide <=> 2-Maleylacetate. trans-4-Carboxymethylenebut-2-en-4-olide + H2O <=> 2-Maleylacetate (R06838, EC 3.1.1.45). Catalysed by carboxymethylenebutenolidase: MIP_03367, MIP_05237.
* Biuret <=> Urea-1-carboxylate. Biuret + H2O <=> Urea-1-carboxylate + Ammonia (R05563, EC 3.5.1.84). Catalysed by biuret amidohydrolase: MIP_02305.
* (4S,7R)-4-Isopropenyl-7-methyl-2-oxo-oxepanone <=> (3S)-6-Hydroxy-3-isopropenyl-heptanoate. (4S,7R)-4-Isopropenyl-7-methyl-2-oxo-oxepanone + H2O <=> (3S)-6-Hydroxy-3-isopropenyl-heptanoate (R06392, EC 3.1.1.83). Catalysed by epsilon-lactone hydrolase: MIP_02624, MIP_04719.
* (R)-Limonene <=> Limonene-1,2-epoxide. (R)-Limonene + NADH + Oxygen + H+ <=> Limonene-1,2-epoxide + NAD+ + H2O (R06398, EC 1.14.13.107). Catalysed by limonene 1,2-monooxygenase: MIP_00873, MIP_03599, MIP_03607, MIP_03648.
* Limonene-1,2-epoxide <=> Limonene-1,2-diol. Limonene-1,2-epoxide + H2O <=> Limonene-1,2-diol (R05784, EC 3.3.2.8). Catalysed by limonene-1,2-epoxide hydrolase: MIP_00270, MIP_00271, MIP_03538, MIP_05207.
* 2,5-Dichloro-carboxymethylenebut-2-en-4-olide <=> 2,5-Dichloro-4-oxohex-2-enedioate. 2,5-Dichloro-carboxymethylenebut-2-en-4-olide + H2O <=> 2,5-Dichloro-4-oxohex-2-enedioate (R06835, EC 3.1.1.45). Catalysed by carboxymethylenebutenolidase: MIP_03367, MIP_05237.
* 4'-Hydroxyacetophenone <=> 4-Hydroxyphenyl acetate. 4'-Hydroxyacetophenone + NADPH + H+ + Oxygen <=> 4-Hydroxyphenyl acetate + NADP+ + H2O (R06892, EC 1.14.13.84). Catalysed by 4-hydroxyacetophenone monooxygenase: MIP_04049.
* 1-Hydroxymethylnaphthalene <=> 1-Naphthaldehyde. 1-Hydroxymethylnaphthalene + NAD+ <=> 1-Naphthaldehyde + NADH + H+ (R06917, EC 1.1.1.1). Catalysed by S-(hydroxymethyl)glutathione dehydrogenase / alcohol dehydrogenase: MIP_01078, MIP_02946; alcohol dehydrogenase, propanol-preferring: MIP_03973.
* (2-Naphthyl)methanol <=> 2-Naphthaldehyde. (2-Naphthyl)methanol + NAD+ <=> 2-Naphthaldehyde + NADH + H+ (R06927, EC 1.1.1.1). Catalysed by S-(hydroxymethyl)glutathione dehydrogenase / alcohol dehydrogenase: MIP_01078, MIP_02946; alcohol dehydrogenase, propanol-preferring: MIP_03973.
* 2-Phenylacetamide <=> Phenylacetic acid. 2-Phenylacetamide + H2O <=> Phenylacetic acid + Ammonia (R02540, EC 3.5.1.4). Catalysed by amidase: MIP_01058, MIP_02106, MIP_02836, MIP_05408.
* Phenylacetonitrile <=> Phenylacetic acid. Phenylacetonitrile + 2 H2O <=> Phenylacetic acid + Ammonia (R07855, EC 3.5.5.1). Catalysed by nitrilase: MIP_06104.
* beta-1,2,3,4,5,6-Hexachlorocyclohexane <=> beta-2,3,4,5,6-Pentachlorocyclohexanol. beta-1,2,3,4,5,6-Hexachlorocyclohexane + H2O <=> beta-2,3,4,5,6-Pentachlorocyclohexanol + Hydrochloric acid (R07669, EC 3.8.1.5). Catalysed by haloalkane dehalogenase: MIP_00675, MIP_02959.
* beta-2,3,4,5,6-Pentachlorocyclohexanol <=> beta-2,3,5,6-Tetrachloro-1,4-cyclohexanediol. beta-2,3,4,5,6-Pentachlorocyclohexanol + H2O <=> beta-2,3,5,6-Tetrachloro-1,4-cyclohexanediol + Hydrochloric acid (R07670, EC 3.8.1.5). Catalysed by haloalkane dehalogenase: MIP_00675, MIP_02959.
* Thiobenzamide <=> Thiobenzamide S-oxide. Thiobenzamide + Oxygen + NADPH + H+ <=> Thiobenzamide S-oxide + NADP+ + H2O (R07836, EC 1.14.13.-). Catalysed by monooxygenase: MIP_00471.
* Thiobenzamide S-oxide <=> Thiobenzamide S,S-dioxide. Thiobenzamide S-oxide + NADPH + H+ + Oxygen <=> Thiobenzamide S,S-dioxide + NADP+ + H2O (R07837, EC 1.14.13.-). Catalysed by monooxygenase: MIP_00471.
* Benzonitrile <=> Benzoate. Benzonitrile + 2 H2O <=> Benzoate + Ammonia (R05591, EC 3.5.5.1). Catalysed by nitrilase: MIP_06104.
* Benzamide <=> Benzoate. Benzamide + H2O <=> Benzoate + Ammonia (R05590, EC 3.5.1.4). Catalysed by amidase: MIP_01058, MIP_02106, MIP_02836, MIP_05408.
* 2,4-Diamino-6-nitrotoluene <=> 2,4-Diamino-6-hydroxylaminotoluene (R08034, EC 1.12.99.6). Catalysed by hydrogenase large subunit: MIP_05331; hydrogenase small subunit: MIP_05328.
* 2,4-Diamino-6-nitrotoluene <=> 4-Acetamido-2-amino-6-nitrotoluene. 2,4-Diamino-6-nitrotoluene + Acetyl-CoA <=> 4-Acetamido-2-amino-6-nitrotoluene + CoA (R08036, EC 2.3.1.5). Catalysed by arylamine N-acetyltransferase: MIP_00946.
* Links (R)-(+)-Citronellal and Citronellate. (R)-(+)-Citronellal + NAD+ + H2O <=> Citronellate + NADH + H+ (R08087, EC 1.2.1.-). Catalysed by citronellol/citronellal dehydrogenase: MIP_01231, MIP_05721, MIP_06079.
* Links (S)-(-)-Citronellal and Citronellate. (S)-(-)-Citronellal + NAD+ + H2O <=> Citronellate + NADH + H+ (R08096, EC 1.2.1.-). Catalysed by citronellol/citronellal dehydrogenase: MIP_01231, MIP_05721, MIP_06079.
* 5-Fluoromuconolactone <=> 2-Maleylacetate. 5-Fluoromuconolactone + H2O <=> 2-Maleylacetate + Hydrofluoric acid (R08120, EC 3.1.1.45). Catalysed by carboxymethylenebutenolidase: MIP_03367, MIP_05237.
* 4-Fluoromuconolactone <=> 2-Maleylacetate. 4-Fluoromuconolactone + H2O <=> 2-Maleylacetate + Hydrofluoric acid (R08121, EC 3.1.1.45). Catalysed by carboxymethylenebutenolidase: MIP_03367, MIP_05237.
* L-Fucose <=> L-Fucono-1,5-lactone. L-Fucose + NAD+ <=> L-Fucono-1,5-lactone + NADH + H+ (R08926, EC 1.1.1.122). Catalysed by D-threo-aldose 1-dehydrogenase: MIP_01662.
* 2,3,5-Trichlorodienelactone <=> 2,3,5-Trichloromaleylacetate. 2,3,5-Trichlorodienelactone + H2O <=> 2,3,5-Trichloromaleylacetate (R09136, EC 3.1.1.45). Catalysed by carboxymethylenebutenolidase: MIP_03367, MIP_05237.
* 3-Chloro-2-methyldienelactone <=> 3-Chloro-2-methylmaleylacetate. 3-Chloro-2-methyldienelactone + H2O <=> 3-Chloro-2-methylmaleylacetate (R09220, EC 3.1.1.45). Catalysed by carboxymethylenebutenolidase: MIP_03367, MIP_05237.
* 2-Chloro-5-methyl-cis-dienelactone <=> 2-Chloro-5-methylmaleylacetate. 2-Chloro-5-methyl-cis-dienelactone + H2O <=> 2-Chloro-5-methylmaleylacetate (R09222, EC 3.1.1.45). Catalysed by carboxymethylenebutenolidase: MIP_03367, MIP_05237.
* Gallate <=> 1,2,3-Trihydroxybenzene. Gallate <=> 1,2,3-Trihydroxybenzene + CO2 (R03247, EC 4.1.1.59). Catalysed by gallate decarboxylase subunit C: MIP_03597.
* (S)-Limonene <=> (4S)-Limonene-1,2-epoxide. (S)-Limonene + NADH + H+ + Oxygen <=> (4S)-Limonene-1,2-epoxide + NAD+ + H2O (R09385, EC 1.14.13.107). Catalysed by limonene 1,2-monooxygenase: MIP_00873, MIP_03599, MIP_03607, MIP_03648.
* (4S)-Limonene-1,2-epoxide <=> (1R,2R,4S)-Limonene-1,2-diol. (4S)-Limonene-1,2-epoxide + H2O <=> (1R,2R,4S)-Limonene-1,2-diol (R09387, EC 3.3.2.8). Catalysed by limonene-1,2-epoxide hydrolase: MIP_00270, MIP_00271, MIP_03538, MIP_05207.
* (S)-Limonene <=> (4S)-Limonene-1,2-epoxide. (S)-Limonene + NADPH + Oxygen + H+ <=> (4S)-Limonene-1,2-epoxide + NADP+ + H2O (R09389, EC 1.14.13.107). Catalysed by limonene 1,2-monooxygenase: MIP_00873, MIP_03599, MIP_03607, MIP_03648.
* (R)-Limonene <=> Limonene-1,2-epoxide. (R)-Limonene + NADPH + Oxygen + H+ <=> Limonene-1,2-epoxide + NADP+ + H2O (R09393, EC 1.14.13.107). Catalysed by limonene 1,2-monooxygenase: MIP_00873, MIP_03599, MIP_03607, MIP_03648.
* Cholesterol <=> Cholest-4-en-3-one. Cholesterol + NAD+ <=> Cholest-4-en-3-one + NADH + H+ (R09920, EC 1.1.1.145, 5.3.3.1). Catalysed by 3beta-hydroxy-Delta5-steroid dehydrogenase / steroid Delta-isomerase: MIP_01824.
* 5alpha-Androstane-3,17-dione <=> Androstenedione. 5alpha-Androstane-3,17-dione + Acceptor <=> Androstenedione + Reduced acceptor (R01834, EC 1.3.99.5). Catalysed by 3-oxo-5alpha-steroid 4-dehydrogenase: MIP_03716.
* 5-Androstene-3,17-dione <=> Androstenedione (R09955, EC 5.3.3.1). Catalysed by steroid Delta-isomerase: MIP_01001, MIP_01077, MIP_01799, MIP_02150.
* Links beta-Citronellol and (R)-(+)-Citronellal. beta-Citronellol + NAD+ <=> (R)-(+)-Citronellal + NADH + H+ (R10125, EC 1.1.1.-). Catalysed by citronellol/citronellal dehydrogenase: MIP_01231, MIP_05721, MIP_06079.
* Links (-)-Citronellol and (S)-(-)-Citronellal. (-)-Citronellol + NAD+ <=> (S)-(-)-Citronellal + NADH + H+ (R10126, EC 1.1.1.-). Catalysed by citronellol/citronellal dehydrogenase: MIP_01231, MIP_05721, MIP_06079.
* Methanesulfonic acid <=> Sulfite. Methanesulfonic acid + Reduced FMN + Oxygen <=> FMN + Sulfite + H2O + Formaldehyde (R10206, EC 1.14.14.34, 1.14.14.5). Catalysed by alkanesulfonate monooxygenase: MIP_04892, MIP_06857.
* 3,24-Dioxocholest-4-en-26-oyl-CoA <=> 3-Oxochol-4-en-24-oyl-CoA. 3,24-Dioxocholest-4-en-26-oyl-CoA + CoA <=> 3-Oxochol-4-en-24-oyl-CoA + Propanoyl-CoA (R13467, EC 2.3.1.16). Catalysed by acetyl-CoA acyltransferase: MIP_01256, MIP_01331, MIP_01899, MIP_02948, MIP_05285, MIP_06103.
* 3-Oxochol-4-en-24-oyl-CoA <=> 3-Oxochol-4,22-dien-24-oyl-CoA. 3-Oxochol-4-en-24-oyl-CoA + Acceptor <=> 3-Oxochol-4,22-dien-24-oyl-CoA + Reduced acceptor (R13468, EC 1.3.99.-). Catalysed by 3-oxochol-4-en-24-oyl-CoA dehydrogenase: MIP_00932.
* 3,22-Dioxochol-4-en-24-oyl-CoA <=> 3-Oxopregnene-20-carboxyl-CoA. 3,22-Dioxochol-4-en-24-oyl-CoA + CoA <=> 3-Oxopregnene-20-carboxyl-CoA + Acetyl-CoA (R13471, EC 2.3.1.16). Catalysed by acetyl-CoA acyltransferase: MIP_01256, MIP_01331, MIP_01899, MIP_02948, MIP_05285, MIP_06103.
* 3-Oxo-4,17-pregnadiene-20-carboxyl-CoA <=> 17-Hydroxy-3-oxo-4-pregnene-20-carboxyl-CoA. 3-Oxo-4,17-pregnadiene-20-carboxyl-CoA + H2O <=> 17-Hydroxy-3-oxo-4-pregnene-20-carboxyl-CoA (R13473, EC 4.2.1.-). Catalysed by 3-oxo-4,17-pregnadiene-20-carboxyl-CoA hydratase alpha subunit: MIP_00980; 3-oxo-4,17-pregnadiene-20-carboxyl-CoA hydratase beta subunit: MIP_00981.
* 17-Hydroxy-3-oxo-4-pregnene-20-carboxyl-CoA <=> Androstenedione. 17-Hydroxy-3-oxo-4-pregnene-20-carboxyl-CoA <=> Androstenedione + Propanoyl-CoA (R13474, EC 4.1.3.-). Catalysed by 17-hydroxy-3-oxo-4-pregnene-20-carboxyl-CoA lyase: MIP_00983.
* 3-[(3aS,4S,5R,7aS)-5-Hydroxy-7a-methyl-1-oxooctahydro-1H-inden-4-yl]-3-oxopropanoyl-CoA <=> (3aS,4S,5R,7aS)-5-Hydroxy-7a-methyl-1-oxooctahydro-1H-indene-4-carboxyl-CoA + Acetyl-CoA. 3-[(3aS,4S,5R,7aS)-5-Hydroxy-7a-methyl-1-oxooctahydro-1H-inden-4-yl]-3-oxopropanoyl-CoA + CoA <=> (3aS,4S,5R,7aS)-5-Hydroxy-7a-methyl-1-oxooctahydro-1H-indene-4-carboxyl-CoA + Acetyl-CoA (R13479, EC 2.3.1.16). Catalysed by acetyl-CoA acyltransferase: MIP_01256, MIP_01331, MIP_01899, MIP_02948, MIP_05285, MIP_06103.
* (3aS,4S,5R,7aS)-5-Hydroxy-7a-methyl-1-oxooctahydro-1H-indene-4-carboxyl-CoA <=> (7aS)-7a-Methyl-1,5-dioxo-2,3,5,6,7,7a-hexahydro-1H-indene-4-carboxyl-CoA (R13480). Catalysed by hydroxylacyl dehydrogenase: MIP_00956; acyl-CoA dehydrogenase: MIP_00962.
* (3R)-2-(2-carboxyethyl)-3-methyl-6-oxocyclohex-1-ene-1-carboxyl-CoA <=> 9-Carboxy-6-methyl-3,7-dioxononanoyl-CoA. (3R)-2-(2-carboxyethyl)-3-methyl-6-oxocyclohex-1-ene-1-carboxyl-CoA + H2O <=> 9-Carboxy-6-methyl-3,7-dioxononanoyl-CoA (R13482, EC 4.1.-.-). Catalysed by COCHEA-CoA hydrolase alpha subunit: MIP_00964; COCHEA-CoA hydrolase beta subunit: MIP_00963.
* 9-Carboxy-6-methyl-3,7-dioxononanoyl-CoA <=> 7-Carboxy-4-methyl-5-oxoheptanoyl-CoA. 9-Carboxy-6-methyl-3,7-dioxononanoyl-CoA + CoA <=> 7-Carboxy-4-methyl-5-oxoheptanoyl-CoA + Acetyl-CoA (R13483, EC 2.3.1.16). Catalysed by acetyl-CoA acyltransferase: MIP_01256, MIP_01331, MIP_01899, MIP_02948, MIP_05285, MIP_06103.

Other genes on the map:
* MIP_00977: Crotonobetainyl-CoA dehydrogenase [K22821; EC 1.3.99.-]
* MIP_00978: Isovaleryl-CoA dehydrogenase [K22822; EC 1.3.99.-]
* MIP_00950: 5OH-HIP-CoA dehydrogenase [K28221; EC 1.3.99.-]
* MIP_00969: 3-hydroxyl acyl-CoA dehydrogenase [K28225; EC 1.1.-.-]
* MIP_00965: HIEC-CoA hydrolase [K28227; EC 4.1.-.-]
* MIP_00952: acyl-CoA dehydrogenase [K28230; EC 1.3.99.-]

Modules complete in this genome:
* Pentose phosphate pathway (Pentose phosphate cycle) (M00004)
* Pentose phosphate pathway, oxidative phase, glucose-6P => ribulose-5P (M00006)
* Pentose phosphate pathway, non-oxidative phase, fructose-6P => ribose-5P (M00007)
* Assimilatory sulfate reduction, sulfate => H2S (M00176)
* Trans-cinnamate degradation, trans-cinnamate => acetyl-CoA (M00545)
* Dissimilatory nitrate reduction, nitrate => ammonia (M00530)
* Catechol meta-cleavage, catechol => acetyl-CoA / 4-methylcatechol => propanoyl-CoA (M00569)
* Phosphate acetyltransferase-acetate kinase pathway, acetyl-CoA => acetate (M00579)
* CAM (Crassulacean acid metabolism), dark (M00168)
* Methylcitrate cycle (M00982)
